One subsystem of iSMUL-20150609-smul33 (euba/BacArena), a genome-scale metabolic model of an organism or community that the file does not name: 9 reactions and 12 genes.

1. beta-ketoacyl-[acyl-carrier-protein] synthase I EC-2.3.1.41
   a cis-Δ5-dodecenoyl-[acp] + H+ + a malonyl-[acp] => CO2 + a holo-[acyl-carrier protein] + a 3-oxo-cis-Δ7-tetradecenoyl-[acp]  (cytosol)
   Genes: SMUL_2935 or SMUL_2936 or SMUL_2526 or SMUL_0308

2. 3-oxoacyl-[acyl-carrier-protein] reductase EC-1.1.1.100
   H+ + a 3-oxo-cis-Δ7-tetradecenoyl-[acp] + NADPH => a 3R-hydroxy cis Δ7-tetradecenoyl-[acp] + NADP+  (cytosol)
   Genes: SMUL_1469 or SMUL_1699 or SMUL_2528 or SMUL_2929 or SMUL_3179

3. 3-hydroxyacyl-[acyl-carrier-protein] dehydratase EC-4.2.1.59
   a 3R-hydroxy cis Δ7-tetradecenoyl-[acp] => a trans-Δ3-cis-Δ7-tetradecenoyl-[acp] + H2O  (cytosol)
   Genes: SMUL_0245

4. enoyl-[acyl-carrier-protein] reductase (NADH) EC-1.3.1.9
   H+ + NADH + a trans-Δ3-cis-Δ7-tetradecenoyl-[acp] => NAD+ + a cis-Δ7-tetradecenoyl-[acp]  (cytosol)
   Genes: SMUL_0580

5. beta-ketoacyl-[acyl-carrier-protein] synthase I EC-2.3.1.41
   a malonyl-[acp] + H+ + a cis-Δ7-tetradecenoyl-[acp] => CO2 + a holo-[acyl-carrier protein] + a 3-oxo-cis-Δ9-hexadecenoyl-[acp]  (cytosol)
   Genes: SMUL_2935 or SMUL_2936 or SMUL_2526 or SMUL_0308

6. 3-oxoacyl-[acyl-carrier-protein] reductase EC-1.1.1.100
   H+ + NADPH + a 3-oxo-cis-Δ9-hexadecenoyl-[acp] => NADP+ + a 3R-hydroxy cis Δ9-hexadecenoyl-[acp]  (cytosol)
   Genes: SMUL_3179 or SMUL_2929 or SMUL_2528 or SMUL_1699 or SMUL_1469

7. 3-hydroxyacyl-[acyl-carrier-protein] dehydratase EC-4.2.1.59
   a 3R-hydroxy cis Δ9-hexadecenoyl-[acp] => H2O + a trans-Δ3-cis-Δ9-hexadecenoyl-[acp]  (cytosol)
   Genes: SMUL_0245

8. enoyl-[acyl-carrier-protein] reductase (NADH) EC-1.3.1.9
   NADH + a trans-Δ3-cis-Δ9-hexadecenoyl-[acp] + H+ => NAD+ + a palmitoleoyl-[acp]  (cytosol)
   Genes: SMUL_0580

9. oleoyl-[acyl-carrier-protein] hydrolase EC-3.1.2.14
   a palmitoleoyl-[acp] + H2O => palmitoleate + H+ + a holo-[acyl-carrier protein]  (cytosol)
   Genes: SMUL_1037

Genes: SMUL_1469, SMUL_1699, SMUL_2528, SMUL_2929, SMUL_3179, SMUL_1037, SMUL_0245, SMUL_0580, SMUL_2935, SMUL_2936, SMUL_2526, SMUL_0308

Subsystem: palmitoleate biosynthesis I